One subsystem of Model Exported from COBRA Toolbox (hzauzqy/Exogenous-Nutrients), a genome-scale metabolic model of Pseudomonas aeruginosa PAO1: 5 reactions and 6 genes.
The model file names no subsystems; reactions are grouped by the subsystem or pathway that their identifiers have in BiGG, VMH, KEGG or MetaCyc, so a group may be only a fragment of its pathway.

1. 3-Oxopropanoate:NAD+ oxidoreductase (decarboxylating,, EC 1.2.1.18, 1.2.1.27
   NAD + CoA + 3-Oxopropanoate <-> NADH + CO2 + Acetyl-CoA  (cytosol)
   Genes: PA0130 or PA0747 or mmsA [PA3570]

2. L-Alanine:3-oxopropanoate aminotransferase, EC 2.6.1.18
   L-Alanine + 3-Oxopropanoate <-> Pyruvate + beta-Alanine  (cytosol)
   Genes: PA0132

3. (R)-Pantoate:beta-alanine ligase (AMP-forming), EC 6.3.2.1
   ATP + beta-Alanine + Pantoate -> PPi + AMP + PAN  (cytosol)
   Genes: panC [PA4730]

4. L-Aspartate 1-carboxy-lyase, EC 4.1.1.11, 4.1.1.15
   L-Aspartate + H+ -> CO2 + beta-Alanine  (cytosol)
   Genes: panD [PA4731]

5. 1,3-Diaminopropane:oxygen oxidoreductase (deaminating), EC 1.4.3.21, 1.4.3.22
   H2O + O2 + 1,3-Propanediamine -> NH3 + H2O2 + 3-Aminopropanal  (cytosol)

Subsystem: beta-Alanine metabolism